Transport in Gardnerella vaginalis
Subsystem of 2702.151 (emmamglass/bacterialvaginosis_interactions), a genome-scale metabolic model of Gardnerella vaginalis. It holds 63 reactions.
The model file names no subsystems; reactions are grouped by the subsystem or pathway that their identifiers have in BiGG, VMH, KEGG or MetaCyc, so a group may be only a fragment of its pathway.

reaction | equation | compartment | EC | gene rule | PMID
rxn09798_c: 3-Methyl-2-oxopentanoate transport, diffusion, mitochondrial | 3MOP [extracellular] ⇌ 3MOP [cytosol] | several | - | - | -
rxn13396_c: sphinganine 1-phosphate endoplasmic reticular transport | Sphinganine 1-phosphate [extracellular] ⇌ Sphinganine 1-phosphate [cytosol] | several | - | - | -
rxn13157_c: Acyl-[acyl-carrier-protein] transporter, mitochondrial | hexadecanoyl-acp [extracellular] ⇌ hexadecanoyl-acp [cytosol] | several | - | - | -
rxn13679_c: Co(III) Reductase: S. oneidensis | methymenaquinol 7 [extracellular] + 2 Co3+ [extracellular] ⇌ methylmenaquinone 7 [cytosol] + 2 H+ [cytosol] + 2 Co2+ [cytosol] | several | - | - | -
rxn08240_c: cobalt (Co+2) transport out via proton antiport (periplasm) | H+ [extracellular] + Co2+ [extracellular] ⇌ H+ [cytosol] + Co2+ [cytosol] | several | - | - | -
rxn13746_c: Sulfite Reductase (methylmenaquinone) | Sulfite [extracellular] + 3 methymenaquinol 7 [extracellular] ⇌ 3 H2O [cytosol] + H2S [cytosol] + 3 methylmenaquinone 7 [cytosol] | several | - | - | -
rxn13703_c: Fe (III) Reductase (methylmenaquinone 7: 2H per 2 e-) | 2 fe3 [extracellular] + methymenaquinol 7 [extracellular] ⇌ 2 Fe2+ [cytosol] + 2 H+ [cytosol] + methylmenaquinone 7 [cytosol] | several | - | - | -
rxn13752_c: Tetrathionate Reductase | Tetrathionate [extracellular] + methymenaquinol 7 [extracellular] ⇌ 2 H2S2O3 [cytosol] + methylmenaquinone 7 [cytosol] | several | - | - | -
rxn09639_c: squalene endoplamic reticular transport | Supraene [extracellular] ⇌ Supraene [cytosol] | several | - | - | -
rxn29913_c: Trans-Rxnbwi-115630.Ce.Maizeexp.Udp-N-Acetyl-D-Glucosamine_Udp-N-Acetyl-D-Glucosamine | UDP-N-acetylglucosamine [extracellular] ⇌ UDP-N-acetylglucosamine [cytosol] | several | - | - | -
rxn08947_c: manganese transport in via permease (no H+) | Mn2+ [extracellular] ⇌ Mn2+ [cytosol] | several | - | - | -
rxn32285_c: - | Malonyl-CoA [extracellular] ⇌ Malonyl-CoA [cytosol] | several | - | - | -
rxn09716_c: Quinolinate reversible mitochondrial transport | Quinolinate [extracellular] ⇌ Quinolinate [cytosol] | several | - | - | -
rxn34088_c: JM_Cre_733 | Oxaloacetate [extracellular] + H+ [extracellular] + Citrate [extracellular] ⇌ Citrate [cytosol] + Oxaloacetate [cytosol] + H+ [cytosol] | several | - | - | -
rxn10604_c: sulfate transport exchange via proton symport | H+ [extracellular] + Sulfite [extracellular] ⇌ H+ [cytosol] + Sulfite [cytosol] | several | - | - | -
rxn08233_c: Chloride/Proton Antiport | 2 Cl- [extracellular] + H+ [extracellular] ⇌ H+ [cytosol] + 2 Cl- [cytosol] | several | - | - | -
rxn38795_c: hydroxymethyldihydropterin transport | 6-hydroxymethyl dihydropterin [extracellular] ⇌ 6-hydroxymethyl dihydropterin [cytosol] | several | - | - | -
rxn12790_c: catechol transport via diffusion ( periplasm) | Catechol [extracellular] ⇌ Catechol [cytosol] | several | - | - | -
rxn13121_c: Transport of dethiobiotin, mitochondrial | Dethiobiotin [extracellular] ⇌ Dethiobiotin [cytosol] | several | - | - | -
rxn30281_c: Dipeptide transport (met-ala) | L-met-L-ala [extracellular] ⇌ L-met-L-ala [cytosol] | several | - | - | -
rxn13290_c: farnesyl diphosphate transport (mitochondrial) | Farnesyldiphosphate [extracellular] ⇌ Farnesyldiphosphate [cytosol] | several | - | - | -
rxn08099_c: D-alanyl-D-alanine (DalaDala) transport via diffusion (extracellular to periplasm) | Ala-Ala [extracellular] ⇌ Ala-Ala [cytosol] | several | - | - | -
rxn30267_c: Dipeptide transport (ala-leu) | L-ala-L-leu [extracellular] ⇌ L-ala-L-leu [cytosol] | several | - | - | -
rxn11316_c: rxn11316 | 3-Methyl-2-oxobutanoate [extracellular] ⇌ 3-Methyl-2-oxobutanoate [cytosol] | several | - | - | -
rxn30509_c: Oxaloacetate Decarboxylase (na pump) | Oxaloacetate [extracellular] + H+ [extracellular] + 2 Na+ [extracellular] ⇌ CO2 [cytosol] + Pyruvate [cytosol] + 2 Na+ [cytosol] | several | - | - | -
rxn08009_c: LalaDgluMdapDala (pentapeptide) transport via diffusion (extracellular to periplasm) | L-alanine-D-glutamate-meso-2,6-diaminoheptanedioate-D-alanine [extracellular] ⇌ L-alanine-D-glutamate-meso-2,6-diaminoheptanedioate-D-alanine [cytosol] | several | - | - | -
rxn09768_c: Dihydropteroate mitochondrial transport via diffusion | Dihydropteroate [extracellular] ⇌ Dihydropteroate [cytosol] | several | - | - | -
rxn30265_c: Dipeptide transport (ala-his) | L-ala-L-his [extracellular] ⇌ L-ala-L-his [cytosol] | several | - | - | -
rxn05616_c: magnesium transport in/out via permease (no H+) | Mg [extracellular] ⇌ Mg [cytosol] | several | 1.A.35.-.- | - | -
rxn13152_c: Acyl-[acyl-carrier-protein] transporter, mitochondrial | Acetyl-ACP [extracellular] ⇌ Acetyl-ACP [cytosol] | several | - | - | -
rxn08533_c: Fructoselysine transport via proton symport (periplasm) | fructoselysine [extracellular] + H+ [extracellular] ⇌ H+ [cytosol] + fructoselysine [cytosol] | several | - | - | -
rxn31570_c: Intracellular_FADH2_transport | FADH2 [extracellular] ⇌ FADH2 [cytosol] | several | - | - | -
rxn08303_c: dAMP transport via diffusion (extracellular to periplasm) | dAMP [extracellular] ⇌ dAMP [cytosol] | several | - | - | -
rxn09789_c: 5-Methyltetrahydrofolate mitochondrial transport via diffusion | 5-Methyltetrahydrofolate [extracellular] ⇌ 5-Methyltetrahydrofolate [cytosol] | several | - | - | -
rxn09842_c: fatty acid peroxisomal transport | tetracosanoate [extracellular] ⇌ tetracosanoate [cytosol] | several | - | - | -
rxn09190_c: L-Prolinylglycine transport via diffusion (extracellular to periplasm) | L-Prolinylglycine [extracellular] ⇌ L-Prolinylglycine [cytosol] | several | - | - | -
rxn08186_c: calcium (Ca+2) transport via diffusion (extracellular to periplasm) | Ca2+ [extracellular] ⇌ Ca2+ [cytosol] | several | - | - | -
rxn29219_c: TRANS-RXN0-479.cp | Selenite [extracellular] + H2O [extracellular] + ATP [cytosol] ⇌ ADP [cytosol] + Phosphate [cytosol] + H+ [cytosol] + Selenite [cytosol] | several | - | - | -
rxn12545_c: 3-Oxalomalate transport via proton symport | 3-Oxalomalate [extracellular] + 3 H+ [extracellular] ⇌ 3 H+ [cytosol] + 3-Oxalomalate [cytosol] | several | - | - | -
rxn09851_c: fatty acid peroxisomal transport via ABC system | Tetradecenoyl-CoA [extracellular] + H2O [extracellular] + ATP [cytosol] ⇌ ADP [cytosol] + Phosphate [cytosol] + H+ [cytosol] + Tetradecenoyl-CoA [cytosol] | several | - | - | -
rxn13096_c: Mitochondrial thiamine pyrophosphate carrier 1 | TPP [extracellular] ⇌ TPP [cytosol] | several | - | - | -
rxn29220_c: TRANS-RXN0-480.cp | Selenocysteine [extracellular] ⇌ Selenocysteine [cytosol] | several | - | - | -
rxn33646_c: all-trans-Octaprenyl diphosphate | Farnesylfarnesylgeraniol [extracellular] ⇌ Farnesylfarnesylgeraniol [cytosol] | several | - | - | -
rxn30269_c: Dipeptide transport (ala-gln) | L-ala-L-gln [extracellular] ⇌ L-ala-L-gln [cytosol] | several | - | - | -
rxn47859_c: Cotransport of L-alanine and H+ | 2 L-Alanine [extracellular] + 2 H+ [extracellular] ⇌ 2 L-Alanine [cytosol] + 2 H+ [cytosol] | several | - | - | -
rxn09865_c: aspartate-glutamate peroxisomal shuttle | L-Glutamate [extracellular] + L-Aspartate [extracellular] ⇌ L-Glutamate [cytosol] + L-Aspartate [cytosol] | several | - | - | -
rxn32502_c: - | L-Glutamate [extracellular] + L-Proline [extracellular] ⇌ L-Glutamate [cytosol] + L-Proline [cytosol] | several | - | - | -
rxn08856_c: L-lysine transport via diffusion (extracellular to periplasm) | L-Lysine [extracellular] ⇌ L-Lysine [cytosol] | several | - | - | -
rxn08612_c: D-glucose transport via PEP:Pyr PTS (periplasm) | D-Glucose [extracellular] + Phosphoenolpyruvate [cytosol] → Pyruvate [cytosol] + D-glucose-6-phosphate [cytosol] | several | - | - | -
rxn05168_c: Nonpolar-Amino-Acid-Transporting Atpase | L-Valine [extracellular] + H2O [extracellular] + ATP [cytosol] → ADP [cytosol] + Phosphate [cytosol] + H+ [cytosol] + L-Valine [cytosol] | several | 3.6.3.22 | - | -
rxn42058_c: Cotransport of L-glycine and H+ | 2 Glycine [extracellular] + 2 H+ [extracellular] ⇌ 2 Glycine [cytosol] + 2 H+ [cytosol] | several | - | - | -
rxn40745_c: Cotransport of L-phenylalanine and H+ | 2 L-Phenylalanine [extracellular] + 2 H+ [extracellular] ⇌ 2 L-Phenylalanine [cytosol] + 2 H+ [cytosol] | several | - | - | -
rxn46214_c: Cotransport of L-leucine and H+ | 2 H+ [extracellular] + 2 L-Leucine [extracellular] ⇌ 2 H+ [cytosol] + 2 L-Leucine [cytosol] | several | - | - | -
rxn27379_c: sodium independent glutamine/arginine exchange | L-Arginine [extracellular] + L-Glutamine [extracellular] ⇌ L-Arginine [cytosol] + L-Glutamine [cytosol] | several | - | - | -
rxn05241_c: L-Isoleucine Transport In Via Sodium Symport | L-Isoleucine [extracellular] + Na+ [extracellular] ⇌ L-Isoleucine [cytosol] + Na+ [cytosol] | several | - | - | -
rxn47471_c: Cotransport of L-methionine and H+ | 2 L-Methionine [extracellular] + 2 H+ [extracellular] ⇌ 2 L-Methionine [cytosol] + 2 H+ [cytosol] | several | - | - | -
rxn09339_c: L-tyrosine transport via diffusion (extracellular to periplasm) | L-Tyrosine [extracellular] ⇌ L-Tyrosine [cytosol] | several | - | - | -
rxn09306_c: L-threonine  via sodium symport (periplasm) | L-Threonine [extracellular] + Na+ [extracellular] ⇌ L-Threonine [cytosol] + Na+ [cytosol] | several | - | - | -
rxn42988_c: Cotransport of L-serine and H+ | 2 L-Serine [extracellular] + 2 H+ [extracellular] ⇌ 2 L-Serine [cytosol] + 2 H+ [cytosol] | several | - | - | -
rxn05222_c: tryptophan uptake | L-Tryptophan [extracellular] ⇌ L-Tryptophan [cytosol] | several | - | - | -
rxn47074_c: Cotransport of L-cysteine and H+ | 2 H+ [extracellular] + 2 L-Cysteine [extracellular] ⇌ 2 H+ [cytosol] + 2 L-Cysteine [cytosol] | several | - | - | -
rxn05220_c: Trans-Rxnbwi-115362.Ce.Maizeexp.Asn_Asn | L-Asparagine [extracellular] ⇌ L-Asparagine [cytosol] | several | - | - | -
rxn44825_c: Cotransport of L-histidine and H+ | 2 H+ [extracellular] + 2 L-Histidine [extracellular] ⇌ 2 H+ [cytosol] + 2 L-Histidine [cytosol] | several | - | - | -